Pathway: Pyruvate metabolism - Chlamydia trachomatis L1/224
KEGG pathway ctlx00620
Organism: Chlamydia trachomatis L1/224 (Prokaryotes > Bacteria > Chlamydiota > Chlamydia)
Projected from a reference pathway through KEGG orthologs, so not all of it need apply to this organism.
Class: Metabolism > Carbohydrate metabolism

[Pyruvate oxidation, pyruvate => acetyl-CoA (module M00307, complete in this genome)]
1) Pyruvate + Thiamin diphosphate => 2-(alpha-Hydroxyethyl)thiamine diphosphate. Pyruvate + Thiamin diphosphate <=> 2-(alpha-Hydroxyethyl)thiamine diphosphate + CO2 (R00014, EC 1.2.4.1). Catalysed by pyruvate dehydrogenase E1 component subunit alpha: L1224_00250; pyruvate dehydrogenase E1 component subunit beta: L1224_00251.
2) 2-(alpha-Hydroxyethyl)thiamine diphosphate + Enzyme N6-(lipoyl)lysine <=> [Dihydrolipoyllysine-residue acetyltransferase] S-acetyldihydrolipoyllysine + Thiamin diphosphate (R03270, EC 1.2.4.1). Catalysed by pyruvate dehydrogenase E1 component subunit alpha: L1224_00250; pyruvate dehydrogenase E1 component subunit beta: L1224_00251.
3) [Dihydrolipoyllysine-residue acetyltransferase] S-acetyldihydrolipoyllysine <=> Acetyl-CoA + Enzyme N6-(dihydrolipoyl)lysine. Acetyl-CoA + Enzyme N6-(dihydrolipoyl)lysine <=> CoA + [Dihydrolipoyllysine-residue acetyltransferase] S-acetyldihydrolipoyllysine (R02569, EC 2.3.1.12). Catalysed by pyruvate dehydrogenase E2 component (dihydrolipoyllysine-residue acetyltransferase): L1224_00252.
Alternative to steps 1-3: Pyruvate => Acetyl-CoA. Pyruvate + CoA + NAD+ <=> Acetyl-CoA + CO2 + NADH + H+ (R00209, EC 1.2.1.104). Catalysed by pyruvate dehydrogenase E1 component subunit alpha: L1224_00250; pyruvate dehydrogenase E1 component subunit beta: L1224_00251; dihydrolipoyl dehydrogenase: L1224_00585; pyruvate dehydrogenase E2 component (dihydrolipoyllysine-residue acetyltransferase): L1224_00252.
4) Enzyme N6-(dihydrolipoyl)lysine <=> Enzyme N6-(lipoyl)lysine. Enzyme N6-(dihydrolipoyl)lysine + NAD+ <=> Enzyme N6-(lipoyl)lysine + NADH + H+ (R07618, EC 1.8.1.4). Catalysed by dihydrolipoyl dehydrogenase: L1224_00585.

[Further reactions]
Oxaloacetate <=> (S)-Malate. (S)-Malate + NAD+ <=> Oxaloacetate + NADH + H+ (R00342, EC 1.1.1.37). Catalysed by malate dehydrogenase: L1224_00390.
Phosphoenolpyruvate => Pyruvate. ATP + Pyruvate <=> ADP + Phosphoenolpyruvate (R00200, EC 2.7.1.40). Catalysed by pyruvate kinase: L1224_00343.
Acetyl-CoA => Malonyl-CoA. ATP + Acetyl-CoA + HCO3- <=> ADP + Orthophosphate + Malonyl-CoA (R00742, EC 6.4.1.2). Catalysed by acetyl-CoA carboxylase, biotin carboxylase subunit: L1224_00126; acetyl-CoA carboxylase carboxyl transferase subunit alpha: L1224_00270; acetyl-CoA carboxylase carboxyl transferase subunit beta: L1224_00298; acetyl-CoA carboxylase biotin carboxyl carrier protein: L1224_00125.
Phosphoenolpyruvate => Pyruvate. Nucleoside triphosphate + Pyruvate <=> NDP + Phosphoenolpyruvate (R02320, EC 2.7.1.40). Catalysed by pyruvate kinase: L1224_00343.
Oxaloacetate <=> Phosphoenolpyruvate. GTP + Oxaloacetate <=> GDP + Phosphoenolpyruvate + CO2 (R00431, EC 4.1.1.32). Catalysed by phosphoenolpyruvate carboxykinase (GTP): L1224_00751.
Oxaloacetate <=> Phosphoenolpyruvate. ITP + Oxaloacetate <=> IDP + Phosphoenolpyruvate + CO2 (R00726, EC 4.1.1.32). Catalysed by phosphoenolpyruvate carboxykinase (GTP): L1224_00751.
(S)-Malate <=> Fumarate. (S)-Malate <=> Fumarate + H2O (R01082, EC 4.2.1.2). Catalysed by fumarate hydratase, class II: L1224_00913.

[Modules complete in this genome]
Pyruvate oxidation, pyruvate => acetyl-CoA (M00307)
